Mus musculus (SchroederLabWSU/ecMMU1868-TPS): Transport, extracellular (part 12 of 36)
Organism: Mus musculus
6163 reactions and 291 genes.

1663. Oxalate transport via bicarbonate countertransport
   2 Bicarbonate [cytoplasm] + Oxalate [extracellular] + 8.18566 prot_Q9WVC8 [cytoplasm] => 2 Bicarbonate [extracellular] + Oxalate [cytoplasm]
   Genes: Slc26a3

1664. Isocholic acid transport via bicarbonate countertransport (reversible)
   Bicarbonate [extracellular] + Isochenodeoxycholic acid; 3beta,7alpha,12alpha-Trihydroxy-5beta-cholanic acid [cytoplasm] + 30.4622 prot_Q80WK2 [cytoplasm] => Bicarbonate [cytoplasm] + Isochenodeoxycholic acid; 3beta,7alpha,12alpha-Trihydroxy-5beta-cholanic acid [extracellular]
   Genes: Slc51b

1665. Transport of Phosphoenolpyruvate (reversible)
   Bicarbonate [cytoplasm] + Phosphoenolpyruvate [extracellular] => Bicarbonate [extracellular] + Phosphoenolpyruvate [cytoplasm]

1666. Isocholic acid transport via bicarbonate countertransport (reversible)
   Bicarbonate [extracellular] + Isochenodeoxycholic acid; 3beta,7alpha,12alpha-Trihydroxy-5beta-cholanic acid [cytoplasm] + 25.3042 prot_Q8R000 [cytoplasm] => Bicarbonate [cytoplasm] + Isochenodeoxycholic acid; 3beta,7alpha,12alpha-Trihydroxy-5beta-cholanic acid [extracellular]
   Genes: Slc51a

1667. Prostaglandin transport via bicarbonate countertransport
   Bicarbonate [cytoplasm] + Prostaglandin D2 [extracellular] + 29.982 prot_Q3TED0 [cytoplasm] => Bicarbonate [extracellular] + Prostaglandin D2 [cytoplasm]
   Genes: Slco2a1

1668. Lithocholic acid 3-sulfate transport via bicarbonate countertransport (reversible)
   Bicarbonate [extracellular] + Lithocholic acid 3-sulfate [cytoplasm] + 3.6889 prot_A0A0N4SUN2 [cytoplasm] => Bicarbonate [cytoplasm] + Lithocholic acid 3-sulfate [extracellular]
   Genes: Slco1b2

1669. Prostaglandin transport via bicarbonate countertransport
   Bicarbonate [cytoplasm] + Prostaglandin E1 [extracellular] + 29.2221 prot_Q3TED0 [cytoplasm] => Bicarbonate [extracellular] + Prostaglandin E1 [cytoplasm]
   Genes: Slco2a1

1670. Lithocholic acid 3-sulfate transport via bicarbonate countertransport (reversible)
   Bicarbonate [extracellular] + Lithocholic acid 3-sulfate [cytoplasm] + 0.0292857 prot_Q8BZU3 [cytoplasm] => Bicarbonate [cytoplasm] + Lithocholic acid 3-sulfate [extracellular]
   Genes: Slco2b1

1671. Prostaglandin transport via bicarbonate countertransport
   Bicarbonate [cytoplasm] + Prostaglandin E2 [extracellular] + 38.5194 prot_Q8K078 [cytoplasm] => Bicarbonate [extracellular] + Prostaglandin E2 [cytoplasm]
   Genes: Slco4a1

1672. Leukotriene C4 transport via bicarbonate countertransport (reversible)
   Bicarbonate [extracellular] + Leukotriene C4 [cytoplasm] + 0.0119495 prot_Q8BZU3 [cytoplasm] => Bicarbonate [cytoplasm] + Leukotriene C4 [extracellular]
   Genes: Slco2b1

1673. Prostaglandin transport via bicarbonate countertransport
   Bicarbonate [cytoplasm] + Prostaglandin E2 [extracellular] + 13.2706 prot_Q3TED0 [cytoplasm] => Bicarbonate [extracellular] + Prostaglandin E2 [cytoplasm]
   Genes: Slco2a1

1674. Leukotriene C4 transport via bicarbonate countertransport (reversible)
   Bicarbonate [extracellular] + Leukotriene C4 [cytoplasm] + 0.653687 prot_A0A0N4SUN2 [cytoplasm] => Bicarbonate [cytoplasm] + Leukotriene C4 [extracellular]
   Genes: Slco1b2

1675. Prostaglandin transport via bicarbonate countertransport
   Bicarbonate [cytoplasm] + Prostaglandin E2 [extracellular] + 14.1931 prot_D3YUC4 [cytoplasm] => Bicarbonate [extracellular] + Prostaglandin E2 [cytoplasm]
   Genes: Slco3a1

1676. Transport of Phosphoenolpyruvate
   Bicarbonate [extracellular] + Phosphoenolpyruvate [cytoplasm] => Bicarbonate [cytoplasm] + Phosphoenolpyruvate [extracellular]

1677. Prostaglandin transport via bicarbonate countertransport
   Bicarbonate [cytoplasm] + Prostaglandin E2 [extracellular] + 478.209 prot_Q99K89 [cytoplasm] => Bicarbonate [extracellular] + Prostaglandin E2 [cytoplasm]
   Genes: Slco1a5

1678. Prostaglandin transport via bicarbonate countertransport (reversible)
   Bicarbonate [extracellular] + Prostaglandin D2 [cytoplasm] + 29.982 prot_Q3TED0 [cytoplasm] => Bicarbonate [cytoplasm] + Prostaglandin D2 [extracellular]
   Genes: Slco2a1

1679. Prostaglandin H2 transport
   Bicarbonate [cytoplasm] + Prostaglandin H2 [extracellular] => Bicarbonate [extracellular] + Prostaglandin H2 [cytoplasm]

1680. Prostaglandin transport via bicarbonate countertransport (reversible)
   Bicarbonate [extracellular] + Prostaglandin E1 [cytoplasm] + 29.2221 prot_Q3TED0 [cytoplasm] => Bicarbonate [cytoplasm] + Prostaglandin E1 [extracellular]
   Genes: Slco2a1

1681. Prostaglandin I2 transport
   Bicarbonate [cytoplasm] + Prostaglandin I2 [extracellular] => Bicarbonate [extracellular] + Prostaglandin I2 [cytoplasm]

1682. Prostaglandin transport via bicarbonate countertransport (reversible)
   Bicarbonate [extracellular] + Prostaglandin E2 [cytoplasm] + 38.5194 prot_Q8K078 [cytoplasm] => Bicarbonate [cytoplasm] + Prostaglandin E2 [extracellular]
   Genes: Slco4a1

1683. Sulfate transport via bicarbonate countertransport
   2 Bicarbonate [cytoplasm] + 29.3678 prot_Q8R2Z3 [cytoplasm] + Sulfate [extracellular] => 2 Bicarbonate [extracellular] + Sulfate [cytoplasm]
   Genes: Slc26a7

1684. Prostaglandin transport via bicarbonate countertransport (reversible)
   Bicarbonate [extracellular] + Prostaglandin E2 [cytoplasm] + 13.2706 prot_Q3TED0 [cytoplasm] => Bicarbonate [cytoplasm] + Prostaglandin E2 [extracellular]
   Genes: Slco2a1

1685. Sulfate transport via bicarbonate countertransport
   2 Bicarbonate [cytoplasm] + 59.7019 prot_Q8BU91 [cytoplasm] + Sulfate [extracellular] => 2 Bicarbonate [extracellular] + Sulfate [cytoplasm]
   Genes: Slc26a9

1686. Prostaglandin transport via bicarbonate countertransport (reversible)
   Bicarbonate [extracellular] + Prostaglandin E2 [cytoplasm] + 14.1931 prot_D3YUC4 [cytoplasm] => Bicarbonate [cytoplasm] + Prostaglandin E2 [extracellular]
   Genes: Slco3a1

1687. Sulfate transport via bicarbonate countertransport
   2 Bicarbonate [cytoplasm] + 3485.69 prot_Q9CVN7 [cytoplasm] + Sulfate [extracellular] => 2 Bicarbonate [extracellular] + Sulfate [cytoplasm]
   Genes: Slc26a2

1688. Prostaglandin transport via bicarbonate countertransport (reversible)
   Bicarbonate [extracellular] + Prostaglandin E2 [cytoplasm] + 478.209 prot_Q99K89 [cytoplasm] => Bicarbonate [cytoplasm] + Prostaglandin E2 [extracellular]
   Genes: Slco1a5

1689. Sulfate transport via bicarbonate countertransport
   2 Bicarbonate [cytoplasm] + 3643.52 prot_A0A3B2W7P2 [cytoplasm] + Sulfate [extracellular] => 2 Bicarbonate [extracellular] + Sulfate [cytoplasm]
   Genes: Slc26a8

1690. Prostaglandin H2 transport (reversible)
   Bicarbonate [extracellular] + Prostaglandin H2 [cytoplasm] => Bicarbonate [cytoplasm] + Prostaglandin H2 [extracellular]

1691. Sulfate transport via bicarbonate countertransport
   2 Bicarbonate [cytoplasm] + 669.476 prot_Q80ZD3 [cytoplasm] + Sulfate [extracellular] => 2 Bicarbonate [extracellular] + Sulfate [cytoplasm]
   Genes: Slc26a11

1692. Prostaglandin I2 transport (reversible)
   Bicarbonate [extracellular] + Prostaglandin I2 [cytoplasm] => Bicarbonate [cytoplasm] + Prostaglandin I2 [extracellular]

1693. Sulfate transport via bicarbonate countertransport
   2 Bicarbonate [cytoplasm] + 219.294 prot_Q3UPH6 [cytoplasm] + Sulfate [extracellular] => 2 Bicarbonate [extracellular] + Sulfate [cytoplasm]
   Genes: Slc26a1

1694. Taurocholic acid 3-sulfate transport via bicarbonate countertransport (reversible)
   Bicarbonate [extracellular] + 2.88578 prot_A0A0N4SUN2 [cytoplasm] + Taurocholic acid 3-sulfate [cytoplasm] => Bicarbonate [cytoplasm] + Taurocholic acid 3-sulfate [extracellular]
   Genes: Slco1b2

1695. Sulfate transport via bicarbonate countertransport
   2 Bicarbonate [cytoplasm] + 31.9915 prot_Q9WVC8 [cytoplasm] + Sulfate [extracellular] => 2 Bicarbonate [extracellular] + Sulfate [cytoplasm]
   Genes: Slc26a3

1696. Taurocholic acid 3-sulfate transport via bicarbonate countertransport (reversible)
   Bicarbonate [extracellular] + 0.0292857 prot_Q8BZU3 [cytoplasm] + Taurocholic acid 3-sulfate [cytoplasm] => Bicarbonate [cytoplasm] + Taurocholic acid 3-sulfate [extracellular]
   Genes: Slco2b1

1697. Taurocholic acid 3-sulfate transport via bicarbonate countertransport
   Bicarbonate [cytoplasm] + 2.88578 prot_A0A0N4SUN2 [cytoplasm] + Taurocholic acid 3-sulfate [extracellular] => Bicarbonate [extracellular] + Taurocholic acid 3-sulfate [cytoplasm]
   Genes: Slco1b2

1698. Taurochenodeoxycholic acid 3-sulfate transport via bicarbonate countertransport (reversible)
   Bicarbonate [extracellular] + 3.08305 prot_A0A0N4SUN2 [cytoplasm] + Taurochenodeoxycholic acid 3-sulfate [cytoplasm] => Bicarbonate [cytoplasm] + Taurochenodeoxycholic acid 3-sulfate [extracellular]
   Genes: Slco1b2

1699. Taurocholic acid 3-sulfate transport via bicarbonate countertransport
   Bicarbonate [cytoplasm] + 0.0292857 prot_Q8BZU3 [cytoplasm] + Taurocholic acid 3-sulfate [extracellular] => Bicarbonate [extracellular] + Taurocholic acid 3-sulfate [cytoplasm]
   Genes: Slco2b1

1700. Taurochenodeoxycholic acid 3-sulfate transport via bicarbonate countertransport (reversible)
   Bicarbonate [extracellular] + 0.0292857 prot_Q8BZU3 [cytoplasm] + Taurochenodeoxycholic acid 3-sulfate [cytoplasm] => Bicarbonate [cytoplasm] + Taurochenodeoxycholic acid 3-sulfate [extracellular]
   Genes: Slco2b1

1701. Taurochenodeoxycholic acid 3-sulfate transport via bicarbonate countertransport
   Bicarbonate [cytoplasm] + 3.08305 prot_A0A0N4SUN2 [cytoplasm] + Taurochenodeoxycholic acid 3-sulfate [extracellular] => Bicarbonate [extracellular] + Taurochenodeoxycholic acid 3-sulfate [cytoplasm]
   Genes: Slco1b2

1702. Taurocholate transport via bicarbonate countertransport (reversible)
   Bicarbonate [extracellular] + 10.0647 prot_Q8K078 [cytoplasm] + Taurocholic acid [cytoplasm] => Bicarbonate [cytoplasm] + Taurocholic acid [extracellular]
   Genes: Slco4a1

1703. Taurochenodeoxycholic acid 3-sulfate transport via bicarbonate countertransport
   Bicarbonate [cytoplasm] + 0.0292857 prot_Q8BZU3 [cytoplasm] + Taurochenodeoxycholic acid 3-sulfate [extracellular] => Bicarbonate [extracellular] + Taurochenodeoxycholic acid 3-sulfate [cytoplasm]
   Genes: Slco2b1

1704. Taurocholate transport via bicarbonate countertransport (reversible)
   Bicarbonate [extracellular] + 162.199 prot_Q99K89 [cytoplasm] + Taurocholic acid [cytoplasm] => Bicarbonate [cytoplasm] + Taurocholic acid [extracellular]
   Genes: Slco1a5

1705. Taurocholate transport via bicarbonate countertransport
   Bicarbonate [cytoplasm] + 10.0647 prot_Q8K078 [cytoplasm] + Taurocholic acid [extracellular] => Bicarbonate [extracellular] + Taurocholic acid [cytoplasm]
   Genes: Slco4a1

1706. Taurocholate transport via bicarbonate countertransport (reversible)
   Bicarbonate [extracellular] + 3.1703 prot_A0A0N4SUN2 [cytoplasm] + Taurocholic acid [cytoplasm] => Bicarbonate [cytoplasm] + Taurocholic acid [extracellular]
   Genes: Slco1b2

1707. Taurocholate transport via bicarbonate countertransport
   Bicarbonate [cytoplasm] + 162.199 prot_Q99K89 [cytoplasm] + Taurocholic acid [extracellular] => Bicarbonate [extracellular] + Taurocholic acid [cytoplasm]
   Genes: Slco1a5

1708. Taurocholate transport via bicarbonate countertransport (reversible)
   Bicarbonate [extracellular] + 0.0292857 prot_Q8BZU3 [cytoplasm] + Taurocholic acid [cytoplasm] => Bicarbonate [cytoplasm] + Taurocholic acid [extracellular]
   Genes: Slco2b1

1709. Taurocholate transport via bicarbonate countertransport
   Bicarbonate [cytoplasm] + 3.1703 prot_A0A0N4SUN2 [cytoplasm] + Taurocholic acid [extracellular] => Bicarbonate [extracellular] + Taurocholic acid [cytoplasm]
   Genes: Slco1b2

1710. Taurodeoxycholic acid 3-sulfate transport via bicarbonate countertransport (reversible)
   Bicarbonate [extracellular] + 3.6889 prot_A0A0N4SUN2 [cytoplasm] + Taurodeoxycholic acid 3-sulfate [cytoplasm] => Bicarbonate [cytoplasm] + Taurodeoxycholic acid 3-sulfate [extracellular]
   Genes: Slco1b2

1711. Taurocholate transport via bicarbonate countertransport
   Bicarbonate [cytoplasm] + 0.0292857 prot_Q8BZU3 [cytoplasm] + Taurocholic acid [extracellular] => Bicarbonate [extracellular] + Taurocholic acid [cytoplasm]
   Genes: Slco2b1

1712. Taurodeoxycholic acid 3-sulfate transport via bicarbonate countertransport (reversible)
   Bicarbonate [extracellular] + 0.0292857 prot_Q8BZU3 [cytoplasm] + Taurodeoxycholic acid 3-sulfate [cytoplasm] => Bicarbonate [cytoplasm] + Taurodeoxycholic acid 3-sulfate [extracellular]
   Genes: Slco2b1

1713. Taurodeoxycholic acid 3-sulfate transport via bicarbonate countertransport
   Bicarbonate [cytoplasm] + 3.6889 prot_A0A0N4SUN2 [cytoplasm] + Taurodeoxycholic acid 3-sulfate [extracellular] => Bicarbonate [extracellular] + Taurodeoxycholic acid 3-sulfate [cytoplasm]
   Genes: Slco1b2

1714. Taurohyocholic acid transport via bicarbonate countertransport (reversible)
   Bicarbonate [extracellular] + 3.6889 prot_A0A0N4SUN2 [cytoplasm] + Taurohyocholic acid; N-(3alpha,6alpha,7alpha-Trihydroxy-5beta-cholan-24-oyl)taurine [cytoplasm] => Bicarbonate [cytoplasm] + Taurohyocholic acid; N-(3alpha,6alpha,7alpha-Trihydroxy-5beta-cholan-24-oyl)taurine [extracellular]
   Genes: Slco1b2

1715. Taurodeoxycholic acid 3-sulfate transport via bicarbonate countertransport
   Bicarbonate [cytoplasm] + 0.0292857 prot_Q8BZU3 [cytoplasm] + Taurodeoxycholic acid 3-sulfate [extracellular] => Bicarbonate [extracellular] + Taurodeoxycholic acid 3-sulfate [cytoplasm]
   Genes: Slco2b1

1716. Taurohyocholic acid transport via bicarbonate countertransport (reversible)
   Bicarbonate [extracellular] + 0.0292857 prot_Q8BZU3 [cytoplasm] + Taurohyocholic acid; N-(3alpha,6alpha,7alpha-Trihydroxy-5beta-cholan-24-oyl)taurine [cytoplasm] => Bicarbonate [cytoplasm] + Taurohyocholic acid; N-(3alpha,6alpha,7alpha-Trihydroxy-5beta-cholan-24-oyl)taurine [extracellular]
   Genes: Slco2b1

1717. Taurohyocholic acid transport via bicarbonate countertransport
   Bicarbonate [cytoplasm] + 3.6889 prot_A0A0N4SUN2 [cytoplasm] + Taurohyocholic acid; N-(3alpha,6alpha,7alpha-Trihydroxy-5beta-cholan-24-oyl)taurine [extracellular] => Bicarbonate [extracellular] + Taurohyocholic acid; N-(3alpha,6alpha,7alpha-Trihydroxy-5beta-cholan-24-oyl)taurine [cytoplasm]
   Genes: Slco1b2

1718. Taurohyocholic acid transport via bicarbonate countertransport (reversible)
   Bicarbonate [extracellular] + 30.4622 prot_Q80WK2 [cytoplasm] + Taurohyocholic acid; N-(3alpha,6alpha,7alpha-Trihydroxy-5beta-cholan-24-oyl)taurine [cytoplasm] => Bicarbonate [cytoplasm] + Taurohyocholic acid; N-(3alpha,6alpha,7alpha-Trihydroxy-5beta-cholan-24-oyl)taurine [extracellular]
   Genes: Slc51b

1719. Taurohyocholic acid transport via bicarbonate countertransport
   Bicarbonate [cytoplasm] + 0.0292857 prot_Q8BZU3 [cytoplasm] + Taurohyocholic acid; N-(3alpha,6alpha,7alpha-Trihydroxy-5beta-cholan-24-oyl)taurine [extracellular] => Bicarbonate [extracellular] + Taurohyocholic acid; N-(3alpha,6alpha,7alpha-Trihydroxy-5beta-cholan-24-oyl)taurine [cytoplasm]
   Genes: Slco2b1

1720. Taurohyocholic acid transport via bicarbonate countertransport (reversible)
   Bicarbonate [extracellular] + 25.3042 prot_Q8R000 [cytoplasm] + Taurohyocholic acid; N-(3alpha,6alpha,7alpha-Trihydroxy-5beta-cholan-24-oyl)taurine [cytoplasm] => Bicarbonate [cytoplasm] + Taurohyocholic acid; N-(3alpha,6alpha,7alpha-Trihydroxy-5beta-cholan-24-oyl)taurine [extracellular]
   Genes: Slc51a

1721. Taurohyocholic acid transport via bicarbonate countertransport
   Bicarbonate [cytoplasm] + 30.4622 prot_Q80WK2 [cytoplasm] + Taurohyocholic acid; N-(3alpha,6alpha,7alpha-Trihydroxy-5beta-cholan-24-oyl)taurine [extracellular] => Bicarbonate [extracellular] + Taurohyocholic acid; N-(3alpha,6alpha,7alpha-Trihydroxy-5beta-cholan-24-oyl)taurine [cytoplasm]
   Genes: Slc51b

1722. T4 transport via bicarbonate countertransport (reversible)
   Bicarbonate [extracellular] + 82.7236 prot_A0A0N4SUZ6 [cytoplasm] + L-Thyroxine [cytoplasm] => Bicarbonate [cytoplasm] + L-Thyroxine [extracellular]
   Genes: Slco1c1

1723. Taurohyocholic acid transport via bicarbonate countertransport
   Bicarbonate [cytoplasm] + 25.3042 prot_Q8R000 [cytoplasm] + Taurohyocholic acid; N-(3alpha,6alpha,7alpha-Trihydroxy-5beta-cholan-24-oyl)taurine [extracellular] => Bicarbonate [extracellular] + Taurohyocholic acid; N-(3alpha,6alpha,7alpha-Trihydroxy-5beta-cholan-24-oyl)taurine [cytoplasm]
   Genes: Slc51a

1724. T4 transport via bicarbonate countertransport (reversible)
   Bicarbonate [extracellular] + 1155.67 prot_Q99K89 [cytoplasm] + L-Thyroxine [cytoplasm] => Bicarbonate [cytoplasm] + L-Thyroxine [extracellular]
   Genes: Slco1a5

1725. T4 transport via bicarbonate countertransport
   Bicarbonate [cytoplasm] + 82.7236 prot_A0A0N4SUZ6 [cytoplasm] + L-Thyroxine [extracellular] => Bicarbonate [extracellular] + L-Thyroxine [cytoplasm]
   Genes: Slco1c1

1726. T4 transport via bicarbonate countertransport (reversible)
   Bicarbonate [extracellular] + 108.307 prot_Q8K078 [cytoplasm] + L-Thyroxine [cytoplasm] => Bicarbonate [cytoplasm] + L-Thyroxine [extracellular]
   Genes: Slco4a1

1727. T4 transport via bicarbonate countertransport
   Bicarbonate [cytoplasm] + 1155.67 prot_Q99K89 [cytoplasm] + L-Thyroxine [extracellular] => Bicarbonate [extracellular] + L-Thyroxine [cytoplasm]
   Genes: Slco1a5

1728. T4 transport via bicarbonate countertransport (reversible)
   Bicarbonate [extracellular] + 0.0292857 prot_Q8BZU3 [cytoplasm] + L-Thyroxine [cytoplasm] => Bicarbonate [cytoplasm] + L-Thyroxine [extracellular]
   Genes: Slco2b1

1729. T4 transport via bicarbonate countertransport
   Bicarbonate [cytoplasm] + 108.307 prot_Q8K078 [cytoplasm] + L-Thyroxine [extracellular] => Bicarbonate [extracellular] + L-Thyroxine [cytoplasm]
   Genes: Slco4a1

1730. T3 transport via bicarbonate countertransport (reversible)
   Bicarbonate [extracellular] + 3.6889 prot_A0A0N4SUN2 [cytoplasm] + 3,3,5-Triiodo-L-Thyronine [cytoplasm] => Bicarbonate [cytoplasm] + 3,3,5-Triiodo-L-Thyronine [extracellular]
   Genes: Slco1b2

1731. T4 transport via bicarbonate countertransport
   Bicarbonate [cytoplasm] + 0.0292857 prot_Q8BZU3 [cytoplasm] + L-Thyroxine [extracellular] => Bicarbonate [extracellular] + L-Thyroxine [cytoplasm]
   Genes: Slco2b1

1732. T3 transport via bicarbonate countertransport (reversible)
   Bicarbonate [extracellular] + 93.2759 prot_Q8K078 [cytoplasm] + 3,3,5-Triiodo-L-Thyronine [cytoplasm] => Bicarbonate [cytoplasm] + 3,3,5-Triiodo-L-Thyronine [extracellular]
   Genes: Slco4a1

1733. T3 transport via bicarbonate countertransport
   Bicarbonate [cytoplasm] + 3.6889 prot_A0A0N4SUN2 [cytoplasm] + 3,3,5-Triiodo-L-Thyronine [extracellular] => Bicarbonate [extracellular] + 3,3,5-Triiodo-L-Thyronine [cytoplasm]
   Genes: Slco1b2

1734. T3 transport via bicarbonate countertransport (reversible)
   Bicarbonate [extracellular] + 0.0292857 prot_Q8BZU3 [cytoplasm] + 3,3,5-Triiodo-L-Thyronine [cytoplasm] => Bicarbonate [cytoplasm] + 3,3,5-Triiodo-L-Thyronine [extracellular]
   Genes: Slco2b1

1735. T3 transport via bicarbonate countertransport
   Bicarbonate [cytoplasm] + 93.2759 prot_Q8K078 [cytoplasm] + 3,3,5-Triiodo-L-Thyronine [extracellular] => Bicarbonate [extracellular] + 3,3,5-Triiodo-L-Thyronine [cytoplasm]
   Genes: Slco4a1

1736. T3 transport via bicarbonate countertransport (reversible)
   Bicarbonate [extracellular] + 956.418 prot_Q99K89 [cytoplasm] + 3,3,5-Triiodo-L-Thyronine [cytoplasm] => Bicarbonate [cytoplasm] + 3,3,5-Triiodo-L-Thyronine [extracellular]
   Genes: Slco1a5

1737. T3 transport via bicarbonate countertransport
   Bicarbonate [cytoplasm] + 0.0292857 prot_Q8BZU3 [cytoplasm] + 3,3,5-Triiodo-L-Thyronine [extracellular] => Bicarbonate [extracellular] + 3,3,5-Triiodo-L-Thyronine [cytoplasm]
   Genes: Slco2b1

1738. T3 transport via bicarbonate countertransport (reversible)
   Bicarbonate [extracellular] + 69.4131 prot_A0A0N4SUZ6 [cytoplasm] + 3,3,5-Triiodo-L-Thyronine [cytoplasm] => Bicarbonate [cytoplasm] + 3,3,5-Triiodo-L-Thyronine [extracellular]
   Genes: Slco1c1

1739. T3 transport via bicarbonate countertransport
   Bicarbonate [cytoplasm] + 956.418 prot_Q99K89 [cytoplasm] + 3,3,5-Triiodo-L-Thyronine [extracellular] => Bicarbonate [extracellular] + 3,3,5-Triiodo-L-Thyronine [cytoplasm]
   Genes: Slco1a5

1740. Tauroursodeoxycholic acid 3-sulfate transport via bicarbonate countertransport (reversible)
   Bicarbonate [extracellular] + 3.6889 prot_A0A0N4SUN2 [cytoplasm] + Tauroursodeoxycholic acid 3-sulfate [cytoplasm] => Bicarbonate [cytoplasm] + Tauroursodeoxycholic acid 3-sulfate [extracellular]
   Genes: Slco1b2

1741. T3 transport via bicarbonate countertransport
   Bicarbonate [cytoplasm] + 69.4131 prot_A0A0N4SUZ6 [cytoplasm] + 3,3,5-Triiodo-L-Thyronine [extracellular] => Bicarbonate [extracellular] + 3,3,5-Triiodo-L-Thyronine [cytoplasm]
   Genes: Slco1c1

1742. Tauroursodeoxycholic acid 3-sulfate transport via bicarbonate countertransport (reversible)
   Bicarbonate [extracellular] + 0.0292857 prot_Q8BZU3 [cytoplasm] + Tauroursodeoxycholic acid 3-sulfate [cytoplasm] => Bicarbonate [cytoplasm] + Tauroursodeoxycholic acid 3-sulfate [extracellular]
   Genes: Slco2b1

1743. Tauroursodeoxycholic acid 3-sulfate transport via bicarbonate countertransport
   Bicarbonate [cytoplasm] + 3.6889 prot_A0A0N4SUN2 [cytoplasm] + Tauroursodeoxycholic acid 3-sulfate [extracellular] => Bicarbonate [extracellular] + Tauroursodeoxycholic acid 3-sulfate [cytoplasm]
   Genes: Slco1b2

1744. Ursocholic acid transport via bicarbonate countertransport (reversible)
   Bicarbonate [extracellular] + 3.6889 prot_A0A0N4SUN2 [cytoplasm] + Ursocholic acid; 3alpha,7beta,12alpha-Trihydroxy-5beta-cholan-24-oic acid; 3alpha,7beta,12alpha-Trihydroxy-5beta-cholanic acid; 7beta-Hydroxyisocholic acid; 7-Epicholic acid [cytoplasm] => Bicarbonate [cytoplasm] + Ursocholic acid; 3alpha,7beta,12alpha-Trihydroxy-5beta-cholan-24-oic acid; 3alpha,7beta,12alpha-Trihydroxy-5beta-cholanic acid; 7beta-Hydroxyisocholic acid; 7-Epicholic acid [extracellular]
   Genes: Slco1b2

1745. Tauroursodeoxycholic acid 3-sulfate transport via bicarbonate countertransport
   Bicarbonate [cytoplasm] + 0.0292857 prot_Q8BZU3 [cytoplasm] + Tauroursodeoxycholic acid 3-sulfate [extracellular] => Bicarbonate [extracellular] + Tauroursodeoxycholic acid 3-sulfate [cytoplasm]
   Genes: Slco2b1

1746. Ursocholic acid transport via bicarbonate countertransport (reversible)
   Bicarbonate [extracellular] + 0.0292857 prot_Q8BZU3 [cytoplasm] + Ursocholic acid; 3alpha,7beta,12alpha-Trihydroxy-5beta-cholan-24-oic acid; 3alpha,7beta,12alpha-Trihydroxy-5beta-cholanic acid; 7beta-Hydroxyisocholic acid; 7-Epicholic acid [cytoplasm] => Bicarbonate [cytoplasm] + Ursocholic acid; 3alpha,7beta,12alpha-Trihydroxy-5beta-cholan-24-oic acid; 3alpha,7beta,12alpha-Trihydroxy-5beta-cholanic acid; 7beta-Hydroxyisocholic acid; 7-Epicholic acid [extracellular]
   Genes: Slco2b1

1747. Ursocholic acid transport via bicarbonate countertransport
   Bicarbonate [cytoplasm] + 3.6889 prot_A0A0N4SUN2 [cytoplasm] + Ursocholic acid; 3alpha,7beta,12alpha-Trihydroxy-5beta-cholan-24-oic acid; 3alpha,7beta,12alpha-Trihydroxy-5beta-cholanic acid; 7beta-Hydroxyisocholic acid; 7-Epicholic acid [extracellular] => Bicarbonate [extracellular] + Ursocholic acid; 3alpha,7beta,12alpha-Trihydroxy-5beta-cholan-24-oic acid; 3alpha,7beta,12alpha-Trihydroxy-5beta-cholanic acid; 7beta-Hydroxyisocholic acid; 7-Epicholic acid [cytoplasm]
   Genes: Slco1b2

1748. Ursocholic acid transport via bicarbonate countertransport (reversible)
   Bicarbonate [extracellular] + 30.4622 prot_Q80WK2 [cytoplasm] + Ursocholic acid; 3alpha,7beta,12alpha-Trihydroxy-5beta-cholan-24-oic acid; 3alpha,7beta,12alpha-Trihydroxy-5beta-cholanic acid; 7beta-Hydroxyisocholic acid; 7-Epicholic acid [cytoplasm] => Bicarbonate [cytoplasm] + Ursocholic acid; 3alpha,7beta,12alpha-Trihydroxy-5beta-cholan-24-oic acid; 3alpha,7beta,12alpha-Trihydroxy-5beta-cholanic acid; 7beta-Hydroxyisocholic acid; 7-Epicholic acid [extracellular]
   Genes: Slc51b

1749. Ursocholic acid transport via bicarbonate countertransport
   Bicarbonate [cytoplasm] + 0.0292857 prot_Q8BZU3 [cytoplasm] + Ursocholic acid; 3alpha,7beta,12alpha-Trihydroxy-5beta-cholan-24-oic acid; 3alpha,7beta,12alpha-Trihydroxy-5beta-cholanic acid; 7beta-Hydroxyisocholic acid; 7-Epicholic acid [extracellular] => Bicarbonate [extracellular] + Ursocholic acid; 3alpha,7beta,12alpha-Trihydroxy-5beta-cholan-24-oic acid; 3alpha,7beta,12alpha-Trihydroxy-5beta-cholanic acid; 7beta-Hydroxyisocholic acid; 7-Epicholic acid [cytoplasm]
   Genes: Slco2b1

1750. Ursocholic acid transport via bicarbonate countertransport (reversible)
   Bicarbonate [extracellular] + 25.3042 prot_Q8R000 [cytoplasm] + Ursocholic acid; 3alpha,7beta,12alpha-Trihydroxy-5beta-cholan-24-oic acid; 3alpha,7beta,12alpha-Trihydroxy-5beta-cholanic acid; 7beta-Hydroxyisocholic acid; 7-Epicholic acid [cytoplasm] => Bicarbonate [cytoplasm] + Ursocholic acid; 3alpha,7beta,12alpha-Trihydroxy-5beta-cholan-24-oic acid; 3alpha,7beta,12alpha-Trihydroxy-5beta-cholanic acid; 7beta-Hydroxyisocholic acid; 7-Epicholic acid [extracellular]
   Genes: Slc51a

1751. Ursocholic acid transport via bicarbonate countertransport
   Bicarbonate [cytoplasm] + 30.4622 prot_Q80WK2 [cytoplasm] + Ursocholic acid; 3alpha,7beta,12alpha-Trihydroxy-5beta-cholan-24-oic acid; 3alpha,7beta,12alpha-Trihydroxy-5beta-cholanic acid; 7beta-Hydroxyisocholic acid; 7-Epicholic acid [extracellular] => Bicarbonate [extracellular] + Ursocholic acid; 3alpha,7beta,12alpha-Trihydroxy-5beta-cholan-24-oic acid; 3alpha,7beta,12alpha-Trihydroxy-5beta-cholanic acid; 7beta-Hydroxyisocholic acid; 7-Epicholic acid [cytoplasm]
   Genes: Slc51b

1752. Ursodeoxycholic acid 3-sulfate transport via bicarbonate countertransport (reversible)
   Bicarbonate [extracellular] + 3.6889 prot_A0A0N4SUN2 [cytoplasm] + Ursodeoxycholic acid 3-sulfate [cytoplasm] => Bicarbonate [cytoplasm] + Ursodeoxycholic acid 3-sulfate [extracellular]
   Genes: Slco1b2

1753. Ursocholic acid transport via bicarbonate countertransport
   Bicarbonate [cytoplasm] + 25.3042 prot_Q8R000 [cytoplasm] + Ursocholic acid; 3alpha,7beta,12alpha-Trihydroxy-5beta-cholan-24-oic acid; 3alpha,7beta,12alpha-Trihydroxy-5beta-cholanic acid; 7beta-Hydroxyisocholic acid; 7-Epicholic acid [extracellular] => Bicarbonate [extracellular] + Ursocholic acid; 3alpha,7beta,12alpha-Trihydroxy-5beta-cholan-24-oic acid; 3alpha,7beta,12alpha-Trihydroxy-5beta-cholanic acid; 7beta-Hydroxyisocholic acid; 7-Epicholic acid [cytoplasm]
   Genes: Slc51a

1754. Ursodeoxycholic acid 3-sulfate transport via bicarbonate countertransport (reversible)
   Bicarbonate [extracellular] + 0.0292857 prot_Q8BZU3 [cytoplasm] + Ursodeoxycholic acid 3-sulfate [cytoplasm] => Bicarbonate [cytoplasm] + Ursodeoxycholic acid 3-sulfate [extracellular]
   Genes: Slco2b1

1755. Ursodeoxycholic acid 3-sulfate transport via bicarbonate countertransport
   Bicarbonate [cytoplasm] + 3.6889 prot_A0A0N4SUN2 [cytoplasm] + Ursodeoxycholic acid 3-sulfate [extracellular] => Bicarbonate [extracellular] + Ursodeoxycholic acid 3-sulfate [cytoplasm]
   Genes: Slco1b2

1756. Resistance-Nodulation-Cell Division (RND) TCDB:2.A.60.1.14 (reversible)
   3,3',5'-Triiodothyronine [cytoplasm] + Reduced Glutathione [extracellular] + Bicarbonate [extracellular] + 4.25662 prot_Q99K89 [cytoplasm] => 3,3',5'-Triiodothyronine [extracellular] + Reduced Glutathione [cytoplasm] + Bicarbonate [cytoplasm]
   Genes: Slco1a5

1757. Resistance-Nodulation-Cell Division (RND) TCDB:2.A.60.1.14
   3,3',5'-Triiodothyronine [extracellular] + Reduced Glutathione [cytoplasm] + Bicarbonate [cytoplasm] + 4.25662 prot_Q99K89 [cytoplasm] => 3,3',5'-Triiodothyronine [cytoplasm] + Reduced Glutathione [extracellular] + Bicarbonate [extracellular]
   Genes: Slco1a5

1758. Organic anion transporter 5 Utilized transport (reversible)
   3,3',5'-Triiodothyronine [cytoplasm] + 27.0349 prot_Q76M72 [cytoplasm] => 3,3',5'-Triiodothyronine [extracellular]
   Genes: Slc22a27

1759. Resistance-Nodulation-Cell Division (RND) TCDB:2.A.60.1.14
   3,3',5'-Triiodothyronine [extracellular] + Glutathionyl-Leuc4 [cytoplasm] + Bicarbonate [cytoplasm] + 956.418 prot_Q99K89 [cytoplasm] => 3,3',5'-Triiodothyronine [cytoplasm] + Glutathionyl-Leuc4 [extracellular] + Bicarbonate [extracellular]
   Genes: Slco1a5

1760. Organic anion transporter 5 Utilized transport (reversible)
   3,3',5'-Triiodothyronine [cytoplasm] + 81.243 prot_Q8VCA0 [cytoplasm] => 3,3',5'-Triiodothyronine [extracellular]
   Genes: Slc22a19

1761. Resistance-Nodulation-Cell Division (RND) TCDB:2.A.60.1.14
   3,3',5'-Triiodothyronine [extracellular] + 1-(S-Glutathionyl)-2,4-Dinitrobenzene [cytoplasm] + Bicarbonate [cytoplasm] + 0.567566 prot_Q99K89 [cytoplasm] => 3,3',5'-Triiodothyronine [cytoplasm] + 1-(S-Glutathionyl)-2,4-Dinitrobenzene [extracellular] + Bicarbonate [extracellular]
   Genes: Slco1a5

1762. Organic anion transporter 5 Utilized transport (reversible)
   3,3',5'-Triiodothyronine [cytoplasm] + 31.0101 prot_Q8VDE6 [cytoplasm] => 3,3',5'-Triiodothyronine [extracellular]
   Genes: Slc22a26

1763. Resistance-Nodulation-Cell Division (RND) TCDB:2.A.60.1.14
   3,3',5'-Triiodothyronine [extracellular] + S-Glutathionyl-Ethacrynic-Acid [cytoplasm] + Bicarbonate [cytoplasm] + 956.418 prot_Q99K89 [cytoplasm] => 3,3',5'-Triiodothyronine [cytoplasm] + S-Glutathionyl-Ethacrynic-Acid [extracellular] + Bicarbonate [extracellular]
   Genes: Slco1a5

1764. Organic anion transporter 5 Utilized transport (reversible)
   3,3',5'-Triiodothyronine [cytoplasm] + 30.1951 prot_A0JNU1 [cytoplasm] => 3,3',5'-Triiodothyronine [extracellular]
   Genes: Slc22a29

1765. Organic anion transporter 5 Utilized transport
   3,3',5'-Triiodothyronine [extracellular] + 27.0349 prot_Q76M72 [cytoplasm] => 3,3',5'-Triiodothyronine [cytoplasm]
   Genes: Slc22a27

1766. Organic anion transporter 5 Utilized transport (reversible)
   3,3',5'-Triiodothyronine [cytoplasm] + 25.9987 prot_Q810T7 [cytoplasm] => 3,3',5'-Triiodothyronine [extracellular]
   Genes: Slc22a30

1767. Organic anion transporter 5 Utilized transport
   3,3',5'-Triiodothyronine [extracellular] + 81.243 prot_Q8VCA0 [cytoplasm] => 3,3',5'-Triiodothyronine [cytoplasm]
   Genes: Slc22a19

1768. Organic anion transporter 5 Utilized transport (reversible)
   3,3',5'-Triiodothyronine [cytoplasm] + 11.7256 prot_Q8BWE8 [cytoplasm] => 3,3',5'-Triiodothyronine [extracellular]
   Genes: Slc22a28

1769. Organic anion transporter 5 Utilized transport
   3,3',5'-Triiodothyronine [extracellular] + 31.0101 prot_Q8VDE6 [cytoplasm] => 3,3',5'-Triiodothyronine [cytoplasm]
   Genes: Slc22a26

1770. Organic anion transporter 5 Utilized transport
   3,3',5'-Triiodothyronine [extracellular] + 30.1951 prot_A0JNU1 [cytoplasm] => 3,3',5'-Triiodothyronine [cytoplasm]
   Genes: Slc22a29

1771. Organic anion transporter 5 Utilized transport
   3,3',5'-Triiodothyronine [extracellular] + 25.9987 prot_Q810T7 [cytoplasm] => 3,3',5'-Triiodothyronine [cytoplasm]
   Genes: Slc22a30

1772. Organic anion transporter 5 Utilized transport
   3,3',5'-Triiodothyronine [extracellular] + 11.7256 prot_Q8BWE8 [cytoplasm] => 3,3',5'-Triiodothyronine [cytoplasm]
   Genes: Slc22a28

1773. Resistance-Nodulation-Cell Division (RND) TCDB:2.A.60.1.14 (reversible)
   Reduced Glutathione [extracellular] + Bicarbonate [extracellular] + Prostaglandin E2 [cytoplasm] + 4.25662 prot_Q99K89 [cytoplasm] => Reduced Glutathione [cytoplasm] + Bicarbonate [cytoplasm] + Prostaglandin E2 [extracellular]
   Genes: Slco1a5

1774. Resistance-Nodulation-Cell Division (RND) TCDB:2.A.60.1.14
   Tauroursodeoxycholate [extracellular] + Reduced Glutathione [cytoplasm] + Bicarbonate [cytoplasm] + 4.25662 prot_Q99K89 [cytoplasm] => Tauroursodeoxycholate [cytoplasm] + Reduced Glutathione [extracellular] + Bicarbonate [extracellular]
   Genes: Slco1a5

1775. Resistance-Nodulation-Cell Division (RND) TCDB:2.A.60.1.5 (reversible)
   Reduced Glutathione [extracellular] + Bicarbonate [extracellular] + Leukotriene C4 [cytoplasm] + 0.0119495 prot_Q8BZU3 [cytoplasm] => Reduced Glutathione [cytoplasm] + Bicarbonate [cytoplasm] + Leukotriene C4 [extracellular]
   Genes: Slco2b1

1776. Resistance-Nodulation-Cell Division (RND) TCDB:2.A.60.1.14
   Glycoursodeoxycholate [extracellular] + Reduced Glutathione [cytoplasm] + Bicarbonate [cytoplasm] + 4.25662 prot_Q99K89 [cytoplasm] => Glycoursodeoxycholate [cytoplasm] + Reduced Glutathione [extracellular] + Bicarbonate [extracellular]
   Genes: Slco1a5

1777. Resistance-Nodulation-Cell Division (RND) TCDB:2.A.60.1.5 (reversible)
   Bis(Beta-Glucosyluronate)Bilirubin [cytoplasm] + Reduced Glutathione [extracellular] + Bicarbonate [extracellular] + 0.0224124 prot_Q8BZU3 [cytoplasm] => Bis(Beta-Glucosyluronate)Bilirubin [extracellular] + Reduced Glutathione [cytoplasm] + Bicarbonate [cytoplasm]
   Genes: Slco2b1

1778. Resistance-Nodulation-Cell Division (RND) TCDB:2.A.60.1.5
   1-(S-Glutathionyl)-2,4-Dinitrobenzene [cytoplasm] + Bis(Beta-Glucosyluronate)Bilirubin [extracellular] + Bicarbonate [cytoplasm] + 0.0090418 prot_Q8BZU3 [cytoplasm] => 1-(S-Glutathionyl)-2,4-Dinitrobenzene [extracellular] + Bis(Beta-Glucosyluronate)Bilirubin [cytoplasm] + Bicarbonate [extracellular]
   Genes: Slco2b1

1779. Bilirubin beta-diglucuronide transport MDR
   ATP [cytoplasm] + Bis(Beta-Glucosyluronate)Bilirubin [cytoplasm] + H2O [cytoplasm] + 0.227368 prot_Q9JL42 [cytoplasm] => ADP [cytoplasm] + Bis(Beta-Glucosyluronate)Bilirubin [extracellular] + H+ [cytoplasm] + Orthophosphate [cytoplasm]
   Genes: Abcc2

1780. Resistance-Nodulation-Cell Division (RND) TCDB:2.A.60.1.5
   S-Glutathionyl-Ethacrynic-Acid [cytoplasm] + Bis(Beta-Glucosyluronate)Bilirubin [extracellular] + Bicarbonate [cytoplasm] + 0.0224124 prot_Q8BZU3 [cytoplasm] => S-Glutathionyl-Ethacrynic-Acid [extracellular] + Bis(Beta-Glucosyluronate)Bilirubin [cytoplasm] + Bicarbonate [extracellular]
   Genes: Slco2b1

1781. Bilirubin beta-diglucuronide transport MDR
   ATP [cytoplasm] + Bis(Beta-Glucosyluronate)Bilirubin [cytoplasm] + H2O [cytoplasm] + 0.161367 prot_Q9CVX4 [cytoplasm] => ADP [cytoplasm] + Bis(Beta-Glucosyluronate)Bilirubin [extracellular] + H+ [cytoplasm] + Orthophosphate [cytoplasm]
   Genes: Abcc3

1782. Organic anion transporter 5 Utilized transport
   Bis(Beta-Glucosyluronate)Bilirubin [extracellular] + 1.21652 prot_Q76M72 [cytoplasm] => Bis(Beta-Glucosyluronate)Bilirubin [cytoplasm]
   Genes: Slc22a27

1783. Organic anion transporter 5 Utilized transport (reversible)
   Bis(Beta-Glucosyluronate)Bilirubin [cytoplasm] + 1.21652 prot_Q76M72 [cytoplasm] => Bis(Beta-Glucosyluronate)Bilirubin [extracellular]
   Genes: Slc22a27

1784. Organic anion transporter 5 Utilized transport
   Bis(Beta-Glucosyluronate)Bilirubin [extracellular] + 2.15567 prot_Q8VCA0 [cytoplasm] => Bis(Beta-Glucosyluronate)Bilirubin [cytoplasm]
   Genes: Slc22a19

1785. Organic anion transporter 5 Utilized transport (reversible)
   Bis(Beta-Glucosyluronate)Bilirubin [cytoplasm] + 2.15567 prot_Q8VCA0 [cytoplasm] => Bis(Beta-Glucosyluronate)Bilirubin [extracellular]
   Genes: Slc22a19

1786. Organic anion transporter 5 Utilized transport
   Bis(Beta-Glucosyluronate)Bilirubin [extracellular] + 3.21226 prot_Q8VDE6 [cytoplasm] => Bis(Beta-Glucosyluronate)Bilirubin [cytoplasm]
   Genes: Slc22a26

1787. Organic anion transporter 5 Utilized transport (reversible)
   Bis(Beta-Glucosyluronate)Bilirubin [cytoplasm] + 3.21226 prot_Q8VDE6 [cytoplasm] => Bis(Beta-Glucosyluronate)Bilirubin [extracellular]
   Genes: Slc22a26

1788. Organic anion transporter 5 Utilized transport
   Bis(Beta-Glucosyluronate)Bilirubin [extracellular] + 0.617167 prot_A0JNU1 [cytoplasm] => Bis(Beta-Glucosyluronate)Bilirubin [cytoplasm]
   Genes: Slc22a29

1789. Organic anion transporter 5 Utilized transport (reversible)
   Bis(Beta-Glucosyluronate)Bilirubin [cytoplasm] + 0.617167 prot_A0JNU1 [cytoplasm] => Bis(Beta-Glucosyluronate)Bilirubin [extracellular]
   Genes: Slc22a29

1790. Organic anion transporter 5 Utilized transport
   Bis(Beta-Glucosyluronate)Bilirubin [extracellular] + 0.968302 prot_Q810T7 [cytoplasm] => Bis(Beta-Glucosyluronate)Bilirubin [cytoplasm]
   Genes: Slc22a30

1791. Organic anion transporter 5 Utilized transport (reversible)
   Bis(Beta-Glucosyluronate)Bilirubin [cytoplasm] + 0.968302 prot_Q810T7 [cytoplasm] => Bis(Beta-Glucosyluronate)Bilirubin [extracellular]
   Genes: Slc22a30

1792. Organic anion transporter 5 Utilized transport
   Bis(Beta-Glucosyluronate)Bilirubin [extracellular] + 0.609188 prot_Q8BWE8 [cytoplasm] => Bis(Beta-Glucosyluronate)Bilirubin [cytoplasm]
   Genes: Slc22a28

1793. Organic anion transporter 5 Utilized transport (reversible)
   Bis(Beta-Glucosyluronate)Bilirubin [cytoplasm] + 0.609188 prot_Q8BWE8 [cytoplasm] => Bis(Beta-Glucosyluronate)Bilirubin [extracellular]
   Genes: Slc22a28

1794. Resistance-Nodulation-Cell Division (RND) TCDB:2.A.60.1.5 (reversible)
   9S,11,15S-Trihydroxy-Thromboxa-5Z,13E-Dien-1-Oic Acid [cytoplasm] + Reduced Glutathione [extracellular] + Bicarbonate [extracellular] + 0.025957 prot_Q8BZU3 [cytoplasm] => 9S,11,15S-Trihydroxy-Thromboxa-5Z,13E-Dien-1-Oic Acid [extracellular] + Reduced Glutathione [cytoplasm] + Bicarbonate [cytoplasm]
   Genes: Slco2b1